Pathway: Pentose phosphate pathway - Bartonella henselae BM1374163
KEGG pathway bhn00030
Organism: Bartonella henselae BM1374163 (Prokaryotes > Bacteria > Alphaproteobacteria > Bartonella)
The steps and any description are KEGG's general ones. This genome's genes are matched to them by orthology.
Only part of this genome's gene assignments is listed here.
Class: Metabolism > Carbohydrate metabolism

[Pentose phosphate pathway, non-oxidative phase, fructose-6P => ribose-5P (module M00007, complete in this genome)]
(1) D-Fructose 6-phosphate + D-Glyceraldehyde 3-phosphate <=> D-Erythrose 4-phosphate + D-Xylulose 5-phosphate (R01067, EC 2.2.1.1). Catalysed by transketolase: tktA (PRJBM_01483).
(2) D-Erythrose 4-phosphate + D-Fructose 6-phosphate <=> Sedoheptulose 7-phosphate + D-Glyceraldehyde 3-phosphate. Sedoheptulose 7-phosphate + D-Glyceraldehyde 3-phosphate <=> D-Erythrose 4-phosphate + D-Fructose 6-phosphate (R08575, EC 2.2.1.2). Catalysed by transaldolase: talC (PRJBM_01521).
(3) Sedoheptulose 7-phosphate + D-Glyceraldehyde 3-phosphate <=> D-Ribose 5-phosphate + D-Xylulose 5-phosphate (R01641, EC 2.2.1.1). Catalysed by transketolase: tktA.
(4) D-Xylulose 5-phosphate <=> D-Ribulose 5-phosphate. D-Ribulose 5-phosphate <=> D-Xylulose 5-phosphate (R01529, EC 5.1.3.1). Catalysed by ribulose-phosphate 3-epimerase: rpe (PRJBM_00938).
(5) D-Ribulose 5-phosphate <=> D-Ribose 5-phosphate. D-Ribose 5-phosphate <=> D-Ribulose 5-phosphate (R01056, EC 5.3.1.6). Catalysed by ribose 5-phosphate isomerase A: rpiA (PRJBM_00654).

[Entner-Doudoroff pathway, glucose-6P => glyceraldehyde-3P + pyruvate (module M00008, complete in this genome)]
(1) beta-D-Glucose 6-phosphate => D-Glucono-1,5-lactone 6-phosphate. beta-D-Glucose 6-phosphate + NADP+ <=> D-Glucono-1,5-lactone 6-phosphate + NADPH + H+ (R02736, EC 1.1.1.363, 1.1.1.49). Catalysed by glucose-6-phosphate 1-dehydrogenase: zwf (PRJBM_00396).
(2) D-Glucono-1,5-lactone 6-phosphate => 6-Phospho-D-gluconate. D-Glucono-1,5-lactone 6-phosphate + H2O <=> 6-Phospho-D-gluconate (R02035, EC 3.1.1.31). Catalysed by 6-phosphogluconolactonase: pgl (PRJBM_00397).
(3) 6-Phospho-D-gluconate => 2-Dehydro-3-deoxy-6-phospho-D-gluconate. 6-Phospho-D-gluconate <=> 2-Dehydro-3-deoxy-6-phospho-D-gluconate + H2O (R02036, EC 4.2.1.12). Catalysed by phosphogluconate dehydratase: edd (PRJBM_00398).
(4) 2-Dehydro-3-deoxy-6-phospho-D-gluconate <=> D-Glyceraldehyde 3-phosphate + Pyruvate (R05605, EC 4.1.2.14). Catalysed by 2-dehydro-3-deoxyphosphogluconate aldolase / (4S)-4-hydroxy-2-oxoglutarate aldolase: eda (PRJBM_01237).

[Pentose phosphate pathway (Pentose phosphate cycle) (module M00004, partly present)]
(1) beta-D-Glucose 6-phosphate => D-Glucono-1,5-lactone 6-phosphate. Reaction R02736 (zwf), as in step 1 of module M00008. Alternatively: beta-D-Glucose 6-phosphate + NAD+ <=> D-Glucono-1,5-lactone 6-phosphate + NADH + H+ (R10907, EC 1.1.1.363). Catalysed by glucose-6-phosphate 1-dehydrogenase: zwf.
(2) D-Glucono-1,5-lactone 6-phosphate => 6-Phospho-D-gluconate. Reaction R02035 (pgl), as in step 2 of module M00008.
(3) 6-Phospho-D-gluconate => D-Ribulose 5-phosphate. Reaction R01528 or R10221.
(4) D-Ribulose 5-phosphate <=> D-Xylulose 5-phosphate. Reaction R01529 (rpe), as in step 4 of module M00007.
(5) From the product of step 3: D-Ribulose 5-phosphate <=> D-Ribose 5-phosphate. Reaction R01056 (rpiA), as in step 5 of module M00007.
(6) D-Ribose 5-phosphate + D-Xylulose 5-phosphate <=> Sedoheptulose 7-phosphate + D-Glyceraldehyde 3-phosphate. Reaction R01641 (tktA), as in step 3 of module M00007.
(7) Sedoheptulose 7-phosphate + D-Glyceraldehyde 3-phosphate <=> D-Erythrose 4-phosphate + D-Fructose 6-phosphate. Reaction R08575 (talC), as in step 2 of module M00007.
(8) D-Erythrose 4-phosphate + D-Xylulose 5-phosphate <=> D-Fructose 6-phosphate + D-Glyceraldehyde 3-phosphate. Reaction R01067 (tktA), as in step 1 of module M00007.
(9) D-Fructose 6-phosphate <=> alpha-D-Glucose 6-phosphate. alpha-D-Glucose 6-phosphate <=> D-Fructose 6-phosphate (R13199, EC 5.3.1.9). Catalysed by glucose-6-phosphate isomerase: pgi (PRJBM_00141).
(10) alpha-D-Glucose 6-phosphate <=> beta-D-Glucose 6-phosphate (R02739, EC 5.3.1.9). Catalysed by glucose-6-phosphate isomerase: pgi.

[Further reactions]
* D-Fructose 1,6-bisphosphate <=> D-Glyceraldehyde 3-phosphate. D-Fructose 1,6-bisphosphate <=> Glycerone phosphate + D-Glyceraldehyde 3-phosphate (R01068, EC 4.1.2.13). Catalysed by fructose-bisphosphate aldolase, class I: fbaB_3 (PRJBM_01480).
* D-Ribose 5-phosphate <=> 5-Phospho-alpha-D-ribose 1-diphosphate. ATP + D-Ribose 5-phosphate <=> AMP + 5-Phospho-alpha-D-ribose 1-diphosphate (R01049, EC 2.7.6.1). Catalysed by ribose-phosphate pyrophosphokinase: prsA (PRJBM_01142).
* D-Fructose 1,6-bisphosphate => D-Fructose 6-phosphate. D-Fructose 1,6-bisphosphate + H2O <=> D-Fructose 6-phosphate + Orthophosphate (R00762, EC 3.1.3.11). Catalysed by fructose-1,6-bisphosphatase II / sedoheptulose-1,7-bisphosphatase: glpX (PRJBM_00971).
* alpha-D-Glucose 6-phosphate <=> beta-D-Fructose 6-phosphate (R02740, EC 5.3.1.9). Catalysed by glucose-6-phosphate isomerase: pgi.
* alpha-D-Ribose 1-phosphate <=> D-Ribose 5-phosphate (R01057, EC 5.4.2.2). Catalysed by phosphoglucomutase: pgm (PRJBM_01340).

[Modules complete in this genome]
* PRPP biosynthesis, ribose-5P => PRPP (M00005)
* Pentose phosphate pathway, non-oxidative phase, fructose-6P => ribose-5P (M00007)
* Entner-Doudoroff pathway, glucose-6P => glyceraldehyde-3P + pyruvate (M00008)
